SRR9206505.asm1 (Gibbons-Lab/2021_microbiome_course_data): Transport, Inner Membrane (part 1 of 2)
Organism: an organism or community that the file does not name
226 reactions and 84 genes.
The model file names no subsystems; reactions are grouped by the subsystem or pathway that their identifiers have in BiGG, VMH, KEGG or MetaCyc, so a group may be only a fragment of its pathway.

- 1,2-Diacyl-sn-glycerol (didodecanoyl, n-C12:0) [periplasm] → 1,2-Diacyl-sn-glycerol (didodecanoyl, n-C12:0) [cytosol]. 1,2 diacylglycerol transport via flipping (periplasm to cytoplasm, n-C12:0), no gene assigned. MetaNetX MNXR94675.
- 1,2-Diacyl-sn-glycerol (ditetradecanoyl, n-C14:0) [periplasm] → 1,2-Diacyl-sn-glycerol (ditetradecanoyl, n-C14:0) [cytosol]. 1,2 diacylglycerol transport via flipping (periplasm to cytoplasm, n-C14:0), no gene assigned. MetaNetX MNXR94676.
- 1,2-Diacyl-sn-glycerol (ditetradec-7-enoyl, n-C14:1) [periplasm] → 1,2-Diacyl-sn-glycerol (ditetradec-7-enoyl, n-C14:1) [cytosol]. 1,2 diacylglycerol transport via flipping (periplasm to cytoplasm, n-C14:1), no gene assigned. MetaNetX MNXR94677.
- 1,2-Diacyl-sn-glycerol (dihexadecanoyl, n-C16:0) [periplasm] → 1,2-Diacyl-sn-glycerol (dihexadecanoyl, n-C16:0) [cytosol]. 1,2 diacylglycerol transport via flipping (periplasm to cytoplasm, n-C16:0), no gene assigned. MetaNetX MNXR94678.
- 1,2-Diacyl-sn-glycerol (dihexadec-9-enoyl, n-C16:1) [periplasm] → 1,2-Diacyl-sn-glycerol (dihexadec-9-enoyl, n-C16:1) [cytosol]. 1,2 diacylglycerol transport via flipping (periplasm to cytoplasm, n-C16:1), no gene assigned. MetaNetX MNXR94679.
- 1,2-Diacyl-sn-glycerol (dioctadecanoyl, n-C18:0) [periplasm] → 1,2-Diacyl-sn-glycerol (dioctadecanoyl, n-C18:0) [cytosol]. 1,2 diacylglycerol transport via flipping (periplasm to cytoplasm, n-C18:0), no gene assigned. MetaNetX MNXR94680.
- 1,2-Diacyl-sn-glycerol (dioctadec-11-enoyl, n-C18:1) [periplasm] → 1,2-Diacyl-sn-glycerol (dioctadec-11-enoyl, n-C18:1) [cytosol]. 1,2 diacylglycerol transport via flipping (periplasm to cytoplasm, n-C18:1), no gene assigned. MetaNetX MNXR94681.
- (R)-Propane-1,2-diol [periplasm] ⇌ (R)-Propane-1,2-diol [cytosol]. (R)-Propane-1,2-diol facilitated transport (periplasm), encoded by k141_26_58. MetaNetX MNXR94683.
- (S)-Propane-1,2-diol [periplasm] ⇌ (S)-Propane-1,2-diol [cytosol]. (S)-Propane-1,2-diol facilitated transport (periplasm), encoded by k141_26_58. MetaNetX MNXR94684.
- 1,4-alpha-D-glucan [periplasm] + ATP [cytosol] + H2O [cytosol] → 1,4-alpha-D-glucan [cytosol] + ADP [cytosol] + H+ [cytosol] + Phosphate [cytosol]. 1,4-alpha-D-glucan transport via ABC system (periplasm), encoded by k141_31_467 or k141_32_159. MetaNetX MNXR94693.
- 2,5-diketo-D-gluconate [periplasm] + H+ [periplasm] → 2,5-diketo-D-gluconate [cytosol] + H+ [cytosol]. 2 5 diketo D gluconate transport via proton symport  reversible  periplasm, no gene assigned.
- 2-Acyl-sn-glycero-3-phosphoethanolamine (n-C12:0) [periplasm] → 2-Acyl-sn-glycero-3-phosphoethanolamine (n-C12:0) [cytosol]. 2-Acyl-sn-glycero-3-phosphoethanolamine (n-C12:0) transporter via facilitated diffusion (periplasm), no gene assigned. MetaNetX MNXR94750.
- 2-Acyl-sn-glycero-3-phosphoethanolamine (n-C14:0) [periplasm] → 2-Acyl-sn-glycero-3-phosphoethanolamine (n-C14:0) [cytosol]. 2-Acyl-sn-glycero-3-phosphoethanolamine (n-C14:0) transporter via facilitated diffusion (periplasm), no gene assigned. MetaNetX MNXR94751.
- 2-Acyl-sn-glycero-3-phosphoethanolamine (n-C14:1) [periplasm] → 2-Acyl-sn-glycero-3-phosphoethanolamine (n-C14:1) [cytosol]. 2-Acyl-sn-glycero-3-phosphoethanolamine (n-C14:1) transporter via facilitated diffusion (periplasm), no gene assigned. MetaNetX MNXR94752.
- 2-Acyl-sn-glycero-3-phosphoethanolamine (n-C16:1) [periplasm] → 2-Acyl-sn-glycero-3-phosphoethanolamine (n-C16:1) [cytosol]. 2-Acyl-sn-glycero-3-phosphoethanolamine (n-C16:1) transporter via facilitated diffusion (periplasm), no gene assigned. MetaNetX MNXR94754.
- 2-Acyl-sn-glycero-3-phosphoethanolamine (n-C18:0) [periplasm] → 2-Acyl-sn-glycero-3-phosphoethanolamine (n-C18:0) [cytosol]. 2-Acyl-sn-glycero-3-phosphoethanolamine (n-C18:0) transporter via facilitated diffusion (periplasm), no gene assigned. MetaNetX MNXR94755.
- 2-Acyl-sn-glycero-3-phosphoethanolamine (n-C18:1) [periplasm] → 2-Acyl-sn-glycero-3-phosphoethanolamine (n-C18:1) [cytosol]. 2-Acyl-sn-glycero-3-phosphoethanolamine (n-C18:1) transporter via facilitated diffusion (periplasm), no gene assigned. MetaNetX MNXR94756.
- 2-Acyl-sn-glycero-3-phosphoglycerol (n-C12:0) [periplasm] → 2-Acyl-sn-glycero-3-phosphoglycerol (n-C12:0) [cytosol]. 2-Acyl-sn-glycero-3-phosphoglycerol (n-C12:0) transporter via facilitated diffusion (periplasm), no gene assigned. MetaNetX MNXR94764.
- 2-Acyl-sn-glycero-3-phosphoglycerol (n-C14:1) [periplasm] → 2-Acyl-sn-glycero-3-phosphoglycerol (n-C14:1) [cytosol]. 2-Acyl-sn-glycero-3-phosphoglycerol (n-C14:1) transporter via facilitated diffusion (periplasm), no gene assigned. MetaNetX MNXR94766.
- 2-Acyl-sn-glycero-3-phosphoglycerol (n-C16:0) [periplasm] → 2-Acyl-sn-glycero-3-phosphoglycerol (n-C16:0) [cytosol]. 2-Acyl-sn-glycero-3-phosphoglycerol (n-C16:0) transporter via facilitated diffusion (periplasm), no gene assigned. MetaNetX MNXR94767.
- 2-Acyl-sn-glycero-3-phosphoglycerol (n-C16:1) [periplasm] → 2-Acyl-sn-glycero-3-phosphoglycerol (n-C16:1) [cytosol]. 2-Acyl-sn-glycero-3-phosphoglycerol (n-C16:1) transporter via facilitated diffusion (periplasm), no gene assigned. MetaNetX MNXR94768.
- 2-Acyl-sn-glycero-3-phosphoglycerol (n-C18:1) [periplasm] → 2-Acyl-sn-glycero-3-phosphoglycerol (n-C18:1) [cytosol]. 2-Acyl-sn-glycero-3-phosphoglycerol (n-C18:1) transporter via facilitated diffusion (periplasm), no gene assigned. MetaNetX MNXR94770.
- 2-Dehydro-D-gluconate [periplasm] + H+ [periplasm] → 2-Dehydro-D-gluconate [cytosol] + H+ [cytosol]. 2 ketogluconate transporter, no gene assigned. MetaNetX MNXR94790.
- 4 Oxopentanoate [periplasm] + Sodium [periplasm] → 4 Oxopentanoate [cytosol] + Sodium [cytosol]. 4 Oxopentanoate transport via Na symport, no gene assigned.
- Acetaldehyde [periplasm] ⇌ Acetaldehyde [cytosol]. Acetaldehyde reversible transport (periplasm), spontaneous (no gene). MetaNetX MNXR95212.
- N-Acetyl-D-glucosamine [periplasm] + Phosphoenolpyruvate [cytosol] → N-Acetyl-D-glucosamine 6-phosphate [cytosol] + Pyruvate [cytosol]. N-Acetyl-D-glucosamine transport via PEP:Pyr PTS  (periplasm), encoded by k141_8_255. MetaNetX MNXR95253.
- Adenine [periplasm] + H+ [periplasm] → Adenine [cytosol] + H+ [cytosol]. Adenine transport via proton symport (reversible) (periplasm), encoded by k141_23_70. Rhea 28719, 28720; MetaNetX MNXR95446.
- Adenosine [periplasm] + H+ [periplasm] → Adenosine [cytosol] + H+ [cytosol]. Adenosine transport in via proton symport (periplasm), encoded by k141_41_7. Rhea 29987, 29988; MetaNetX MNXR95461.
- 2-Aminoethylphosphonate [periplasm] + ATP [cytosol] + H2O [cytosol] → 2-Aminoethylphosphonate [cytosol] + ADP [cytosol] + H+ [cytosol] + Phosphate [cytosol]. AEP transport via ABC system periplasm, encoded by k141_61_22. Rhea 32775, 32776; MetaNetX MNXR95498.
- D-Alanyl-D-alanine [periplasm] + ATP [cytosol] + H2O [cytosol] → ADP [cytosol] + D-Alanyl-D-alanine [cytosol] + H+ [cytosol] + Phosphate [cytosol]. D-alanyl-D-alanine (DalaDala) transport via ABC system (periplasm), encoded by k141_61_22. MetaNetX MNXR95677.
- L-Alanine [periplasm] + ATP [cytosol] + H2O [cytosol] → ADP [cytosol] + L-Alanine [cytosol] + H+ [cytosol] + Phosphate [cytosol]. L-alanine transport via ABC system (periplasm), encoded by k141_17_136 or k141_5_6 or (k141_5_6 and k141_8_158). MetaNetX MNXR95703.
- L-Alanine [periplasm] + H+ [periplasm] → L-Alanine [cytosol] + H+ [cytosol]. L-alanine transport in via proton symport (periplasm), encoded by k141_30_60. Rhea 29443, 29444; MetaNetX MNXR95704.
- L-Alanine [periplasm] + Sodium [periplasm] → L-Alanine [cytosol] + Sodium [cytosol]. L-alanine transport in via sodium symport (periplasm), encoded by k141_23_67. Rhea 29283, 29284; MetaNetX MNXR95692.
- Ampicillin [periplasm] → Ampicillin [cytosol]. Ampicilin transport  periplasm, no gene assigned.
- L-Arginine [periplasm] + ATP [cytosol] + H2O [cytosol] → ADP [cytosol] + L-Arginine [cytosol] + H+ [cytosol] + Phosphate [cytosol]. L-arginine transport via ABC system (periplasm) (EC 3.6.3.21), encoded by k141_32_145 or k141_66_61. Rhea 29879, 29880; MetaNetX MNXR95952.
- L-Aspartate [periplasm] + ATP [cytosol] + H2O [cytosol] → ADP [cytosol] + L-Aspartate [cytosol] + H+ [cytosol] + Phosphate [cytosol]. L-aspartate transport via ABC system (periplasm) (EC 3.6.3.21), encoded by k141_32_21 or k141_5_8 or k141_66_61. Rhea 29039, 29040; MetaNetX MNXR96103.
- L-Aspartate [periplasm] ⇌ L-Aspartate [cytosol]. L-aspartate uptake via facillitated diffusion, encoded by k141_66_189.
- L-Aspartate [periplasm] + Succinate [cytosol] ⇌ L-Aspartate [cytosol] + Succinate [periplasm]. Succinate:aspartate antiporter (periplasm), encoded by k141_58_412. Rhea 29343, 29344; MetaNetX MNXR104611.
- Succinate [periplasm] ⇌ Succinate [cytosol]. Succinate transport via diffusion in (periplasm), encoded by k141_66_189.
- Fumarate [periplasm] + Succinate [cytosol] ⇌ Fumarate [cytosol] + Succinate [periplasm]. Succinate:fumarate antiporter (periplasm), encoded by k141_58_412. Rhea 29323, 29324; MetaNetX MNXR104633.
- Fumarate [periplasm] ⇌ Fumarate [cytosol]. Fumarate transport via diffusion in (periplasm), encoded by k141_66_189.
- 3 H+ [periplasm] + Succinate [periplasm] → 3 H+ [cytosol] + Succinate [cytosol]. Succintate transport via proton symport (3 H) (periplasm), encoded by k141_58_412. MetaNetX MNXR104621.
- L-Malate [periplasm] + Succinate [cytosol] ⇌ L-Malate [cytosol] + Succinate [periplasm]. Succinate:malate antiporter (periplasm), encoded by k141_58_412. Rhea 29327, 29328; MetaNetX MNXR97456.
- Succinate [cytosol] + D-tartrate [periplasm] ⇌ Succinate [periplasm] + D-tartrate [cytosol]. Succinate:D-tartrate antiporter (periplasm), encoded by k141_58_412. Rhea 34763, 34764; MetaNetX MNXR104642.
- D-tartrate [periplasm] ⇌ D-tartrate [cytosol]. D Tartrate facilitated transport periplasm, encoded by k141_8_93. Rhea 35199, 35200; MetaNetX MNXR104722.
- L-Aspartate [periplasm] + 3 H+ [periplasm] → L-Aspartate [cytosol] + 3 H+ [cytosol]. L-asparate transport via proton symport (3 H) (periplasm), encoded by k141_58_412. MetaNetX MNXR96105.
- L-Aspartate [periplasm] + H+ [periplasm] → L-Aspartate [cytosol] + H+ [cytosol]. L-aspartate transport in via proton symport (periplasm), encoded by k141_9_19. MetaNetX MNXR96106.
- ATP [cytosol] + H2O [cytosol] + Bicarbonate [periplasm] → ADP [cytosol] + H+ [cytosol] + Bicarbonate [cytosol] + Phosphate [cytosol]. Bicarbonate transport via ABC system (periplasm), encoded by k141_4_59. MetaNetX MNXR96227.
- ATP [cytosol] + Calcium [periplasm] + H2O [cytosol] → ADP [cytosol] + Calcium [cytosol] + H+ [cytosol] + Phosphate [cytosol]. Calcium transport via ABC system (periplasm) (EC 3.6.3.8), encoded by k141_51_34 or k141_66_91. Rhea 18105, 18106; MetaNetX MNXR96434.
- ATP [cytosol] + Cys Gly [periplasm] + H2O [cytosol] → ADP [cytosol] + Cys Gly [cytosol] + H+ [cytosol] + Phosphate [cytosol]. L-Cysteinylglycine (Cys-Gly) transport via ABC system (periplasm), encoded by k141_61_22. MetaNetX MNXR96656.
- ATP [cytosol] + Choline [periplasm] + H2O [cytosol] → ADP [cytosol] + Choline [cytosol] + H+ [cytosol] + Phosphate [cytosol]. Choline transport via ABC system (periplasm), encoded by k141_35_13 or (k141_35_13 and k141_35_14). Rhea 38715, 38716; MetaNetX MNXR96691.
- Chloramphenicol [periplasm] → Chloramphenicol [cytosol]. Chloramphenicol transport via diffusion  periplasm to cytosol, no gene assigned.
- CO2 [periplasm] ⇌ CO2 [cytosol]. CO2 transporter via diffusion (periplasm), spontaneous (no gene). MetaNetX MNXR96810.
- ATP [cytosol] + L-Carnitine [periplasm] + H2O [cytosol] → ADP [cytosol] + L-Carnitine [cytosol] + H+ [cytosol] + Phosphate [cytosol]. L-carnitine transport via ABC system (periplasm), encoded by k141_35_13 or (k141_35_13 and k141_35_14). Rhea 38719, 38720; MetaNetX MNXR96905.
- ATP [cytosol] + Crotonobetaine [periplasm] + H2O [cytosol] → ADP [cytosol] + Crotonobetaine [cytosol] + H+ [cytosol] + Phosphate [cytosol]. Crotonobetaine transport via ABC system (periplasm), encoded by k141_35_13 and k141_35_14. MetaNetX MNXR96938.
- Crotonobetaine [periplasm] + H+ [periplasm] ⇌ Crotonobetaine [cytosol] + H+ [cytosol]. Cronobetaine outward transport (H+ antiport), no gene assigned. MetaNetX MNXR96939.
- ATP [cytosol] + Copper [periplasm] + H2O [cytosol] → ADP [cytosol] + Copper [cytosol] + H+ [cytosol] + Phosphate [cytosol]. Copper transport via ABC system (periplasm) (EC 3.6.3.4), encoded by k141_66_275 or k141_9_103. Rhea 10376, 10377; MetaNetX MNXR96952.
- Cytidine [periplasm] + H+ [periplasm] → Cytidine [cytosol] + H+ [cytosol]. Cytidine transport in via proton symport (periplasm), encoded by k141_41_7. Rhea 29983, 29984; MetaNetX MNXR97044.
- Carbon monoxide [periplasm] ⇌ Carbon monoxide [cytosol]. Co transport via diffusion (periplasm to cytosol), spontaneous (no gene). MetaNetX MNXR96863.
- Deoxyadenosine [periplasm] + H+ [periplasm] → Deoxyadenosine [cytosol] + H+ [cytosol]. Deoxyadenosine transport in via proton symport (periplasm), encoded by k141_41_7. Rhea 29979, 29980; MetaNetX MNXR97080.
- D-Alanine [periplasm] + ATP [cytosol] + H2O [cytosol] → ADP [cytosol] + D-Alanine [cytosol] + H+ [cytosol] + Phosphate [cytosol]. D-alanine transport via ABC peptide transporter, encoded by k141_73_82.
- Deoxycytidine [periplasm] + H+ [periplasm] → Deoxycytidine [cytosol] + H+ [cytosol]. Deoxycytidine transport in via proton symport (periplasm), encoded by k141_41_7. Rhea 29975, 29976; MetaNetX MNXR97209.
- Deoxyguanosine [periplasm] + H+ [periplasm] → Deoxyguanosine [cytosol] + H+ [cytosol]. Deoxyguanosine transport in via proton symport (periplasm), encoded by k141_41_7. MetaNetX MNXR97325.
- Deoxyinosine [periplasm] + H+ [periplasm] → Deoxyinosine [cytosol] + H+ [cytosol]. Deoxyinosine transport in via proton symport (periplasm), encoded by k141_41_7. Rhea 29971, 29972; MetaNetX MNXR97465.
- Deoxyribose [periplasm] + H+ [periplasm] → Deoxyribose [cytosol] + H+ [cytosol]. Deoxy D ribose transport via proton symport periplasm, encoded by k141_8_18. MetaNetX MNXR97784.
- Deoxyuridine [periplasm] + H+ [periplasm] → Deoxyuridine [cytosol] + H+ [cytosol]. Deoxyuridine transport in via proton symport (periplasm), encoded by k141_41_7. Rhea 29967, 29968; MetaNetX MNXR97820.
- 1-deoxy-D-xylulose [periplasm] + H+ [periplasm] → 1-deoxy-D-xylulose [cytosol] + H+ [cytosol]. 1-deoxy-d-xyluose transport, no gene assigned. MetaNetX MNXR97834.
- H+ [periplasm] + D-Lactate [periplasm] → H+ [cytosol] + D-Lactate [cytosol]. D-lactate transport via proton symport (periplasm), encoded by k141_32_108. MetaNetX MNXR97838.
- Ethanol [periplasm] ⇌ Ethanol [cytosol]. Ethanol reversible transport via diffusion (periplasm), spontaneous (no gene). Rhea 35267, 35268; MetaNetX MNXR97980.
- ATP [cytosol] + Butyrate (n-C4:0) [periplasm] + CoA [cytosol] + H+ [periplasm] → AMP [cytosol] + Butanoyl-CoA [cytosol] + H+ [cytosol] + Diphosphate [cytosol]. Fatty-acid--CoA ligase (butanoate transport via vectoral Co-A coupling), encoded by k141_26_41. MetaNetX MNXR99201.
- 3-Methylbutanoic acid [periplasm] + ATP [cytosol] + CoA [cytosol] + H+ [periplasm] → AMP [cytosol] + H+ [cytosol] + Isovaleryl-CoA [cytosol] + Diphosphate [cytosol]. Fatty-acid--CoA ligase (isovalerate transport via vectoral Co-A coupling), encoded by k141_26_41. MetaNetX MNXR99202.
- ATP [cytosol] + CoA [cytosol] + H+ [periplasm] + Pentanoate [periplasm] → AMP [cytosol] + H+ [cytosol] + Diphosphate [cytosol] + Pentanoyl-CoA [cytosol]. Fatty-acid--CoA ligase (pentanoate / valerate transport via vectoral Co-A coupling), encoded by k141_26_41 or k141_31_408 or k141_58_367. MetaNetX MNXR99203.
- Formaldehyde [periplasm] ⇌ Formaldehyde [cytosol]. Formaldehyde transport via diffusion (periplasm), spontaneous (no gene). MetaNetX MNXR99238.
- Iron (Fe3+) [periplasm] + GTP [cytosol] + H2O [cytosol] → Iron (Fe3+) [cytosol] + GDP [cytosol] + H+ [cytosol] + Phosphate [cytosol]. Iron (III) transport via ABC system (GTP) (periplasm), encoded by k141_73_148. MetaNetX MNXR99513.
- ATP [cytosol] + Enterochelin [cytosol] + H2O [cytosol] → ADP [cytosol] + Enterochelin [periplasm] + H+ [cytosol] + Phosphate [cytosol]. Enterochelin transport2 via ABC system periplasm, encoded by k141_31_45. MetaNetX MNXR99542.
- D-Fructose [periplasm] + Phosphoenolpyruvate [cytosol] → D-Fructose 6-phosphate [cytosol] + Pyruvate [cytosol]. Fructose transport via PEP:Pyr PTS (f6p generating) (periplasm), encoded by k141_8_255. MetaNetX MNXR99662.
- D-Fructose [periplasm] + Phosphoenolpyruvate [cytosol] → D-Fructose 1-phosphate [cytosol] + Pyruvate [cytosol]. D-fructose transport via PEP:Pyr PTS (periplasm), encoded by k141_8_255. MetaNetX MNXR99661.
- L-Fucose [periplasm] + H+ [periplasm] → L-Fucose [cytosol] + H+ [cytosol]. L-fucose transport via proton symport (periplasm), encoded by k141_31_237. MetaNetX MNXR99703.
- Fumarate [periplasm] + 3 H+ [periplasm] → Fumarate [cytosol] + 3 H+ [cytosol]. Fumarate transport via proton symport (3 H) (periplasm), encoded by k141_58_412. MetaNetX MNXR99712.
- D-Galactarate [periplasm] + H+ [periplasm] → D-Galactarate [cytosol] + H+ [cytosol]. D-galactarte transport via proton symport, reversible (periplasm), encoded by k141_26_69 or k141_32_138. MetaNetX MNXR99962.
- ATP [cytosol] + D-Galactose [periplasm] + H2O [cytosol] → ADP [cytosol] + D-Galactose [cytosol] + H+ [cytosol] + Phosphate [cytosol]. D-galactose transport via ABC system (periplasm) (EC 3.6.3.17), encoded by k141_8_158. MetaNetX MNXR100023.
- D-Galactose [periplasm] + H+ [periplasm] → D-Galactose [cytosol] + H+ [cytosol]. D-galactose transport in via proton symport (periplasm), encoded by k141_17_99 or k141_65_111. Rhea 29019, 29020; MetaNetX MNXR100026.
- D-Glucuronate [periplasm] + H+ [periplasm] → D-Glucuronate [cytosol] + H+ [cytosol]. D-glucuronate transport via proton symport, reversible (periplasm), encoded by k141_72_68. Rhea 28955, 28956; MetaNetX MNXR100234.
- D-Glucose [periplasm] + Phosphoenolpyruvate [cytosol] → D-Glucose 6-phosphate [cytosol] + Pyruvate [cytosol]. D-glucose transport via PEP:Pyr PTS (periplasm), encoded by k141_8_255. MetaNetX MNXR100237.
- D-Glucose [periplasm] + H+ [periplasm] → D-Glucose [cytosol] + H+ [cytosol]. D-glucose transport in via proton symport (periplasm), encoded by k141_17_99 or k141_61_145 or k141_65_111. MetaNetX MNXR100238.
- ATP [cytosol] + L-Glutamine [periplasm] + H2O [cytosol] → ADP [cytosol] + L-Glutamine [cytosol] + H+ [cytosol] + Phosphate [cytosol]. L-glutamine transport via ABC system (periplasm) (EC 3.6.3.21), encoded by k141_31_289. Rhea 29895, 29896; MetaNetX MNXR100258.
- 4-Aminobutanoate [cytosol] + L-Glutamate [periplasm] ⇌ 4-Aminobutanoate [periplasm] + L-Glutamate [cytosol]. 4-aminobutyrate/glutamate antiport (periplasm), encoded by k141_2_5. Rhea 28919, 28920; MetaNetX MNXR100276.
- Glutarate [periplasm] + H+ [periplasm] → Glutarate [cytosol] + H+ [cytosol]. Glutarate reversible transport via symport  periplasm, no gene assigned.
- ATP [cytosol] + L-Glutamate [periplasm] + H2O [cytosol] → ADP [cytosol] + L-Glutamate [cytosol] + H+ [cytosol] + Phosphate [cytosol]. L-glutamate transport via ABC system (periplasm) (EC 3.6.3.21), encoded by k141_32_21 or k141_5_8 or k141_66_61. Rhea 29035, 29036; MetaNetX MNXR100299.
- L-Glutamate [periplasm] + H+ [periplasm] → L-Glutamate [cytosol] + H+ [cytosol]. L-glutamate transport via proton symport, reversible (periplasm), encoded by k141_9_19. MetaNetX MNXR100300.
- D-Glyceraldehyde [periplasm] ⇌ D-Glyceraldehyde [cytosol]. Glyceraldehyde facilitated diffusion (periplasm), encoded by k141_26_58. MetaNetX MNXR100311.
- Glycerol 3-phosphate [periplasm] + Phosphate [cytosol] → Glycerol 3-phosphate [cytosol] + Phosphate [periplasm]. Glycerol-3-phosphate : phosphate antiporter (periplasm), encoded by k141_31_321. Rhea 29015, 29016; MetaNetX MNXR100321.
- Glycolate [periplasm] + H+ [periplasm] → Glycolate [cytosol] + H+ [cytosol]. Glycolate transport via proton symport, reversible (periplasm), encoded by k141_32_108. Rhea 29411, 29412; MetaNetX MNXR100334.
- Glycerol [cytosol] ⇌ Glycerol [periplasm]. Glycerol transport via channel (periplasm), encoded by k141_26_58 (can also be spontaneous). Rhea 29675, 29676; MetaNetX MNXR100343.
- ATP [cytosol] + Reduced glutathione [cytosol] + H2O [cytosol] → ADP [cytosol] + Reduced glutathione [periplasm] + H+ [cytosol] + Phosphate [cytosol]. Glutathione export via ABC system (cytoplasm to periplasm), encoded by k141_2_19 or k141_31_45 or k141_8_61. Rhea 29787, 29788; MetaNetX MNXR100447.
- Guanine [periplasm] + H+ [periplasm] → Guanine [cytosol] + H+ [cytosol]. Guanine transport in via proton symport (periplasm), encoded by k141_23_70. MetaNetX MNXR100466.
- Guanine [periplasm] ⇌ Guanine [cytosol]. Guanine transport via diffusion (periplasm), encoded by k141_23_70. MetaNetX MNXR100465.
- H2O [periplasm] ⇌ H2O [cytosol]. H2O transport via diffusion (periplasm), encoded by k141_26_58 (can also be spontaneous). Rhea 29667, 29668; MetaNetX MNXR98641.
- Hydrogen [periplasm] ⇌ Hydrogen [cytosol]. Hydrogen transport diffusion (periplasm), encoded by (k141_54_33 and k141_54_35) (can also be spontaneous). MetaNetX MNXR100495.
- Mercury charged 2 [periplasm] → Mercury charged 2 [cytosol]. Mercury  Hg2  transport via diffusion  periplasm to cytoplasm, no gene assigned.
- ATP [cytosol] + H2O [cytosol] + L-Histidine [periplasm] → ADP [cytosol] + H+ [cytosol] + L-Histidine [cytosol] + Phosphate [cytosol]. L-histidine transport via ABC system (periplasm) (EC 3.6.3.21), encoded by k141_17_136 or k141_66_61. Rhea 29891, 29892; MetaNetX MNXR100644.
- ATP [cytosol] + H2O [cytosol] + L-Isoleucine [periplasm] → ADP [cytosol] + H+ [cytosol] + L-Isoleucine [cytosol] + Phosphate [cytosol]. L-isoleucine transport via ABC system (periplasm), encoded by k141_5_6 or k141_66_61 or k141_73_82 or (k141_17_136 and k141_5_6) or (k141_5_6 and k141_8_158). Rhea 29819, 29820; MetaNetX MNXR100821.
- H+ [periplasm] + Indole [periplasm] → H+ [cytosol] + Indole [cytosol]. Indole transport via proton symport, irreversible (periplasm), encoded by k141_55_29 or (k141_21_25 and k141_55_29) or (k141_55_29 and k141_61_13). Rhea 29227, 29228; MetaNetX MNXR100835.
- L-alanine-D-glutamate [periplasm] + H+ [periplasm] → L-alanine-D-glutamate [cytosol] + H+ [cytosol]. L-alanyl-D-glutamate transport in via proton symport (periplasm), encoded by k141_30_60. Rhea 35123, 35124; MetaNetX MNXR101004.
- L-alanine-L-glutamate [periplasm] + H+ [periplasm] → L-alanine-L-glutamate [cytosol] + H+ [cytosol]. L-alanyl-L-glutamate transport in via proton symport (periplasm), encoded by k141_30_60. Rhea 35131, 35132; MetaNetX MNXR101006.
- H+ [periplasm] + Lactose [cytosol] → H+ [cytosol] + Lactose [periplasm]. Lactose transport via proton aniport (periplasm), encoded by k141_66_131. Rhea 28863, 28864; MetaNetX MNXR101026.
- ATP [cytosol] + H2O [cytosol] + L-Leucine [periplasm] → ADP [cytosol] + H+ [cytosol] + L-Leucine [cytosol] + Phosphate [cytosol]. L-leucine transport via ABC system (periplasm), encoded by k141_17_136 or k141_5_6 or k141_66_61 or k141_73_82 or (k141_17_136 and k141_5_6) or (k141_5_6 and k141_8_158). Rhea 29807, 29808; MetaNetX MNXR101054.
- H+ [periplasm] + L-Lyxose [periplasm] → H+ [cytosol] + L-Lyxose [cytosol]. L-Lyxose transport via proton symport (periplasm), encoded by k141_31_418. MetaNetX MNXR101271.
- H+ [periplasm] + L-Lactate [periplasm] → H+ [cytosol] + L-Lactate [cytosol]. L-lactate reversible transport via proton symport (periplasm), encoded by k141_32_108. Rhea 29415, 29416; MetaNetX MNXR101277.
- ATP [cytosol] + H2O [cytosol] + Maltohexaose [periplasm] → ADP [cytosol] + H+ [cytosol] + Maltohexaose [cytosol] + Phosphate [cytosol]. Maltohexaose transport via ABC system (periplasm), encoded by k141_31_467 or k141_32_159. MetaNetX MNXR101353.
- ATP [cytosol] + H2O [cytosol] + Maltose [periplasm] → ADP [cytosol] + H+ [cytosol] + Maltose [cytosol] + Phosphate [cytosol]. Maltose transport via ABC system (periplasm) (EC 3.6.3.19), encoded by k141_31_467 or k141_32_159. Rhea 22132, 22133; MetaNetX MNXR101362.
- Maltose [periplasm] + Phosphoenolpyruvate [cytosol] → Maltose 6'-phosphate [cytosol] + Pyruvate [cytosol]. Maltose transport via PEP:Pyr PTS (periplasm), encoded by k141_8_255. MetaNetX MNXR101363.
- 3 H+ [periplasm] + L-Malate [periplasm] → 3 H+ [cytosol] + L-Malate [cytosol]. Malate transport via proton symport (3 H) (periplasm), encoded by k141_58_412. MetaNetX MNXR101371.
- D-Mannose [periplasm] + Phosphoenolpyruvate [cytosol] → D-Mannose 6-phosphate [cytosol] + Pyruvate [cytosol]. D-mannose transport via PEP:Pyr PTS (periplasm), encoded by k141_8_255. MetaNetX MNXR101401.
- Methanol [periplasm] ⇌ Methanol [cytosol]. Methanol reversible transport via diffusion (periplasm), spontaneous (no gene). Rhea 34871, 34872; MetaNetX MNXR101464.
- H+ [periplasm] + 1-O-methyl-Beta-D-glucuronate [periplasm] → H+ [cytosol] + 1-O-methyl-Beta-D-glucuronate [cytosol]. 1-O-methyl-Beta-D-glucuronate transport via proton symport (periplasm), encoded by k141_58_165.
- ATP [cytosol] + H2O [cytosol] + L-Methionine [periplasm] → ADP [cytosol] + H+ [cytosol] + L-Methionine [cytosol] + Phosphate [cytosol]. L-methionine transport via ABC system (periplasm), encoded by k141_66_61 or k141_8_293 or (k141_32_145 and k141_8_12) or (k141_8_12 and k141_8_293). Rhea 29779, 29780; MetaNetX MNXR101489.
- H+ [periplasm] + Magnesium [periplasm] → H+ [cytosol] + Magnesium [cytosol]. Magnesium transport in via proton symport (periplasm), encoded by k141_26_20. MetaNetX MNXR101553.